Cardiolipin Biosynthesis CL(18:1(9Z)/18:3(9Z,12Z,15Z)/20:4(8Z,11Z,14Z,17Z)/22:0) (SMP0099488, PW100511)

Organism: Drosophila melanogaster
Category: Metabolite Pathway / Metabolic

Reactions:
1. NADH + Dihydroxyacetone phosphate + Hydrogen Ion => NAD + Glycerol 3-phosphate; catalysed by Glycerol-3-phosphate dehydrogenase [NAD(+)], cytoplasmic (Gpdh)
2. Oleoyl-CoA + Glycerol 3-phosphate => Coenzyme A + LPA(18:1(9Z)/0:0); catalysed by BcDNA.GH07066 (mino)
3. LPA(18:1(9Z)/0:0) + alpha-Linolenoyl-CoA => Coenzyme A + PA(18:1(9Z)/18:3(9Z,12Z,15Z)); catalysed by 1-acyl-sn-glycerol-3-phosphate acyltransferase (Agpat1)
4. Transport: PA(18:1(9Z)/18:3(9Z,12Z,15Z)) [Mitochondrial Outer Membrane] => PA(18:1(9Z)/18:3(9Z,12Z,15Z)) [Mitochondrial Inner Membrane]
5. Cytidine triphosphate + PA(18:1(9Z)/18:3(9Z,12Z,15Z)) => CDP-DG(18:1(9Z)/18:3(9Z,12Z,15Z)) + Pyrophosphate; catalysed by Phosphatidate cytidylyltransferase (CdsA-RA); EC 2.7.7.41
6. CDP-DG(18:1(9Z)/18:3(9Z,12Z,15Z)) + Glycerol 3-phosphate => Cytidine monophosphate + PGP(18:1(9Z)/18:3(9Z,12Z,15Z)); catalysed by CDP-diacylglycerol--glycerol-3-phosphate 3-phosphatidyltransferase (PL D); EC 2.7.8.5
7. Water + PGP(18:1(9Z)/18:3(9Z,12Z,15Z)) => PG(18:1(9Z)/18:3(9Z,12Z,15Z)) + Phosphate; catalysed by Phosphatidylglycerophosphatase and protein-tyrosine phosphatase 1 (PTPMT1)
8. PG(18:1(9Z)/18:3(9Z,12Z,15Z)) + CDP-DG(20:4(8Z,11Z,14Z,17Z)/22:0) => Cytidine monophosphate + CL(18:1(9Z)/18:3(9Z,12Z,15Z)/20:4(8Z,11Z,14Z,17Z)/22:0); catalysed by Probable cardiolipin synthase (CMP-forming) (CLS)

Linked pathways:
Glycolysis via Dihydroxyacetone phosphate

Proteins:
Phosphatidate cytidylyltransferase (CdsA-RA, B6IDT4); BcDNA.GH07066 (mino, Q9Y137); 1-acyl-sn-glycerol-3-phosphate acyltransferase (Agpat1, Q9VYJ4); Glycerol-3-phosphate dehydrogenase [NAD(+)], cytoplasmic (Gpdh, Q9VML0); CDP-diacylglycerol--glycerol-3-phosphate 3-phosphatidyltransferase (PL D, Q9VE36); Phosphatidylglycerophosphatase and protein-tyrosine phosphatase 1 (PTPMT1, Q9VCI6); Probable cardiolipin synthase (CMP-forming) (CLS, Q9VBN4)

Metabolites:
CDP-DG(18:1(9Z)/18:3(9Z,12Z,15Z)); CDP-DG(20:4(8Z,11Z,14Z,17Z)/22:0); CL(18:1(9Z)/18:3(9Z,12Z,15Z)/20:4(8Z,11Z,14Z,17Z)/22:0); Coenzyme A; Cytidine monophosphate; Cytidine triphosphate; Dihydroxyacetone phosphate; Glycerol 3-phosphate; Hydrogen Ion; LPA(18:1(9Z)/0:0); NAD; NADH; Oleoyl-CoA; PA(18:1(9Z)/18:3(9Z,12Z,15Z)); PG(18:1(9Z)/18:3(9Z,12Z,15Z)); PGP(18:1(9Z)/18:3(9Z,12Z,15Z)); Phosphate; Pyrophosphate; Water; alpha-Linolenoyl-CoA

Summary:
Cardiolipin (CL) is an important component of the inner mitochondrial membrane where it constitutes about 20% of the total lipid composition. It is essential for the optimal function of numerous enzymes that are involved in mitochondrial energy metabolism (Wikipedia). Cardiolipin biosynthesis occurs mainly in the mitochondria, but there also exists an alternative synthesis route for CDP-diacylglycerol that takes place in the endoplasmic reticulum. This second route may supplement this pathway. All membrane-localized enzymes are coloured dark green in the image. First, dihydroxyacetone phosphate (or glycerone phosphate) from glycolysis is used by the cytosolic enzyme glycerol-3-phosphate dehydrogenase [NAD(+)] to synthesize sn-glycerol 3-phosphate. Second, the mitochondrial outer membrane enzyme glycerol-3-phosphate acyltransferase esterifies an acyl-group to the sn-1 position of sn-glycerol 3-phosphate to form 1-acyl-sn-glycerol 3-phosphate (lysophosphatidic acid or LPA). Third, the enzyme 1-acyl-sn-glycerol-3-phosphate acyltransferase converts LPA into phosphatidic acid (PA or 1,2-diacyl-sn-glycerol 3-phosphate) by esterifying an acyl-group to the sn-2 position of the glycerol backbone. PA is then transferred to the inner mitochondrial membrane to continue cardiolipin synthesis. Fourth, magnesium-dependent phosphatidate cytidylyltransferase catalyzes the conversion of PA into CDP-diacylglycerol. Fifth, CDP-diacylglycerol--glycerol-3-phosphate 3-phosphatidyltransferase synthesizes phosphatidylglycerophosphate (PGP). Sixth, phosphatidylglycerophosphatase and protein-tyrosine phosphatase dephosphorylates PGP to form phosphatidylglycerol (PG). Last, cardiolipin synthase catalyzes the synthesis of cardiolipin by transferring a phosphatidyl group from a second CDP-diacylglycerol to PG. It requires a divalent metal cation cofactor.

References:
PMID 21676256, PMID 22409430, PMID 21985965, PMID 10731132, PMID 12537568, PMID 12537572